A KEGG organism pathway
Organism: Nostoc sp. PCC 7107 (Prokaryotes > Bacteria > Cyanobacteriota > Nostoc)
Projected from a reference pathway through KEGG orthologs, so not all of it need apply to this organism.

Reaction sequence 1:
(1) L-Aspartate => 4-Phospho-L-aspartate. ATP + L-Aspartate <=> ADP + 4-Phospho-L-aspartate (R00480, EC 2.7.2.4). Catalysed by aspartate kinase: Nos7107_2013.
(2) 4-Phospho-L-aspartate => L-Aspartate 4-semialdehyde. L-Aspartate 4-semialdehyde + Orthophosphate + NADP+ <=> 4-Phospho-L-aspartate + NADPH + H+ (R02291, EC 1.2.1.11). Catalysed by aspartate-semialdehyde dehydrogenase: Nos7107_0831.
(3) L-Aspartate 4-semialdehyde <=> L-Homoserine. L-Homoserine + NAD+ <=> L-Aspartate 4-semialdehyde + NADH + H+ (R01773, EC 1.1.1.3). Catalysed by homoserine dehydrogenase: Nos7107_0971. Alternatively: L-Homoserine + NADP+ <=> L-Aspartate 4-semialdehyde + NADPH + H+ (R01775, EC 1.1.1.3). Catalysed by homoserine dehydrogenase: Nos7107_0971.
(4) L-Homoserine => O-Phospho-L-homoserine. ATP + L-Homoserine <=> ADP + O-Phospho-L-homoserine (R01771, EC 2.7.1.39). Catalysed by homoserine kinase: Nos7107_1392.
(5) O-Phospho-L-homoserine => L-Threonine. O-Phospho-L-homoserine + H2O <=> L-Threonine + Orthophosphate (R01466, EC 4.2.3.1). Catalysed by threonine synthase: Nos7107_0117, Nos7107_3219.

Reaction sequence 2:
(1) Glycine + Lipoylprotein <=> [Protein]-S8-aminomethyldihydrolipoyllysine + CO2 (R03425, EC 1.4.4.2). Catalysed by glycine cleavage system P protein (glycine dehydrogenase): Nos7107_4844.
(2) [Protein]-S8-aminomethyldihydrolipoyllysine + Tetrahydrofolate <=> Dihydrolipoylprotein + 5,10-Methylenetetrahydrofolate + Ammonia (R04125, EC 2.1.2.10). Catalysed by glycine cleavage system T protein (aminomethyltransferase): Nos7107_4846.
(3) Dihydrolipoylprotein => Lipoylprotein. Dihydrolipoylprotein + NAD+ <=> Lipoylprotein + NADH + H+ (R03815, EC 1.8.1.4). Catalysed by dihydrolipoyl dehydrogenase: Nos7107_0171.
(4) From the substrate of step 2: Glycine + Tetrahydrofolate => Ammonia + 5,10-Methylenetetrahydrofolate. Glycine + Tetrahydrofolate + NAD+ <=> 5,10-Methylenetetrahydrofolate + Ammonia + CO2 + NADH + H+ (R01221, EC 1.4.1.27). Catalysed by glycine cleavage system P protein (glycine dehydrogenase): Nos7107_4844; dihydrolipoyl dehydrogenase: Nos7107_0171; glycine cleavage system T protein (aminomethyltransferase): Nos7107_4846; glycine cleavage system H protein: Nos7107_4845.

Further reactions:
L-Aspartate 4-semialdehyde => L-2,4-Diaminobutanoate. L-Glutamate + L-Aspartate 4-semialdehyde <=> 2-Oxoglutarate + L-2,4-Diaminobutanoate (R06977, EC 2.6.1.76). Catalysed by diaminobutyrate-2-oxoglutarate transaminase: Nos7107_3479.
Glycine <=> L-Serine. 5,10-Methylenetetrahydrofolate + Glycine + H2O <=> Tetrahydrofolate + L-Serine (R00945, EC 2.1.2.1). Catalysed by glycine hydroxymethyltransferase: Nos7107_2021.
L-Serine => Pyruvate. L-Serine <=> Pyruvate + Ammonia (R00220, EC 4.3.1.19). Catalysed by threonine dehydratase: Nos7107_1275.
3-Phospho-D-glycerate <=> 3-Phosphonooxypyruvate. 3-Phospho-D-glycerate + NAD+ <=> 3-Phosphonooxypyruvate + NADH + H+ (R01513, EC 1.1.1.95). Catalysed by D-3-phosphoglycerate dehydrogenase / 2-oxoglutarate reductase: Nos7107_2146.
L-Threonine <=> Glycine. L-Threonine <=> Glycine + Acetaldehyde (R00751, EC 4.1.2.48). Catalysed by threonine aldolase: Nos7107_1357.
Aminoacetone => Methylglyoxal. Aminoacetone + H2O + Oxygen <=> Methylglyoxal + Ammonia + Hydrogen peroxide (R02529, EC 1.4.3.21). Catalysed by primary-amine oxidase: Nos7107_2452.
Glycine <=> Glyoxylate. Glycine + 2-Oxoglutarate <=> Glyoxylate + L-Glutamate (R00372, EC 2.6.1.44). Catalysed by alanine-glyoxylate transaminase / serine-glyoxylate transaminase / serine-pyruvate transaminase: Nos7107_4671.
Glycine <=> L-Allothreonine. L-Allothreonine <=> Glycine + Acetaldehyde (R06171, EC 4.1.2.48). Catalysed by threonine aldolase: Nos7107_1357.
L-Allothreonine => L-2-Amino-3-oxobutanoic acid. L-Allothreonine + NADP+ <=> L-2-Amino-3-oxobutanoic acid + NADPH + H+ (R10851, EC 1.1.1.381). Catalysed by 3-hydroxy acid dehydrogenase / malonic semialdehyde reductase: Nos7107_4497.
L-Threonine => 2-Oxobutanoate. L-Threonine <=> 2-Oxobutanoate + Ammonia (R00996, EC 4.3.1.19). Catalysed by threonine dehydratase: Nos7107_1275.
L-Serine <=> Hydroxypyruvate. L-Serine + Pyruvate <=> Hydroxypyruvate + L-Alanine (R00585, EC 2.6.1.51). Catalysed by alanine-glyoxylate transaminase / serine-glyoxylate transaminase / serine-pyruvate transaminase: Nos7107_4671.
L-Serine <=> Glycine. L-Serine + Glyoxylate <=> Hydroxypyruvate + Glycine (R00588, EC 2.6.1.45). Catalysed by alanine-glyoxylate transaminase / serine-glyoxylate transaminase / serine-pyruvate transaminase: Nos7107_4671.
L-Serine => L-Tryptophan. L-Serine + Indoleglycerol phosphate <=> L-Tryptophan + D-Glyceraldehyde 3-phosphate + H2O (R02722, EC 4.2.1.20). Catalysed by tryptophan synthase alpha chain: Nos7107_5163; tryptophan synthase beta chain: Nos7107_4119.
D-Glycerate => 3-Phospho-D-glycerate. ATP + D-Glycerate <=> ADP + 3-Phospho-D-glycerate (R01514, EC 2.7.1.31). Catalysed by D-glycerate 3-kinase: Nos7107_2072.
D-Glycerate => 2-Phospho-D-glycerate. D-Glycerate + ATP <=> 2-Phospho-D-glycerate + ADP (R08572, EC 2.7.1.165). Catalysed by glycerate 2-kinase: Nos7107_3769.
2-Phospho-D-glycerate <=> 3-Phospho-D-glycerate (R01518, EC 5.4.2.12). Catalysed by 2,3-bisphosphoglycerate-independent phosphoglycerate mutase: Nos7107_2580.

Name of this pathway: Glycine, serine and threonine metabolism - Nostoc sp. PCC 7107
KEGG pathway nos00260
Class: Metabolism > Amino acid metabolism

Modules complete in this genome:
Threonine biosynthesis, aspartate => homoserine => threonine (M00018)
Glycine cleavage system (M00621)
